A KEGG organism pathway
Organism: Acidovorax ebreus (Prokaryotes > Bacteria > Betaproteobacteria > Diaphorobacter)
Derived from the reference map by orthology, which does not show that the pathway is active here.

Reaction sequence 1:
Step 1: Pyruvate => (S)-2-Acetolactate. (S)-2-Acetolactate + CO2 <=> 2 Pyruvate (R00226, EC 2.2.1.6). Catalysed by acetolactate synthase I/II/III large subunit: Dtpsy_1340, Dtpsy_1953, Dtpsy_2811; acetolactate synthase I/III small subunit: Dtpsy_1952.
Step 2: (S)-2-Acetolactate <=> 3-Hydroxy-3-methyl-2-oxobutanoic acid (R05071, EC 1.1.1.86). Catalysed by ketol-acid reductoisomerase: Dtpsy_1951.
Step 3: 3-Hydroxy-3-methyl-2-oxobutanoic acid => (R)-2,3-Dihydroxy-3-methylbutanoate. (R)-2,3-Dihydroxy-3-methylbutanoate + NADP+ <=> 3-Hydroxy-3-methyl-2-oxobutanoic acid + NADPH + H+ (R04440, EC 1.1.1.86). Catalysed by ketol-acid reductoisomerase: Dtpsy_1951.
- Alternative to steps 2-3: (S)-2-Acetolactate => (R)-2,3-Dihydroxy-3-methylbutanoate. (R)-2,3-Dihydroxy-3-methylbutanoate + NADP+ <=> (S)-2-Acetolactate + NADPH + H+ (R04439, EC 1.1.1.86). Catalysed by ketol-acid reductoisomerase: Dtpsy_1951.
Step 4: (R)-2,3-Dihydroxy-3-methylbutanoate => 3-Methyl-2-oxobutanoic acid. (R)-2,3-Dihydroxy-3-methylbutanoate <=> 3-Methyl-2-oxobutanoic acid + H2O (R04441, EC 4.2.1.9). Catalysed by dihydroxy-acid dehydratase: Dtpsy_0987, Dtpsy_0988.
Step 5: 3-Methyl-2-oxobutanoic acid <=> L-Valine. L-Valine + 2-Oxoglutarate <=> 3-Methyl-2-oxobutanoic acid + L-Glutamate (R01214, EC 2.6.1.42). Catalysed by branched-chain amino acid aminotransferase: Dtpsy_0201.
Step 6: New starting compound: 2-Oxobutanoate => (S)-2-Aceto-2-hydroxybutanoate. Pyruvate + 2-Oxobutanoate <=> (S)-2-Aceto-2-hydroxybutanoate + CO2 (R08648, EC 2.2.1.6). Catalysed by acetolactate synthase I/II/III large subunit: Dtpsy_1340, Dtpsy_1953, Dtpsy_2811; acetolactate synthase I/III small subunit: Dtpsy_1952.
Step 7: (S)-2-Aceto-2-hydroxybutanoate <=> (R)-3-Hydroxy-3-methyl-2-oxopentanoate (R05069, EC 1.1.1.86). Catalysed by ketol-acid reductoisomerase: Dtpsy_1951.
Step 8: (R)-3-Hydroxy-3-methyl-2-oxopentanoate => (R)-2,3-Dihydroxy-3-methylpentanoate. (R)-2,3-Dihydroxy-3-methylpentanoate + NADP+ <=> (R)-3-Hydroxy-3-methyl-2-oxopentanoate + NADPH + H+ (R05068, EC 1.1.1.86). Catalysed by ketol-acid reductoisomerase: Dtpsy_1951.
Step 9: (R)-2,3-Dihydroxy-3-methylpentanoate => (S)-3-Methyl-2-oxopentanoic acid. (R)-2,3-Dihydroxy-3-methylpentanoate <=> (S)-3-Methyl-2-oxopentanoic acid + H2O (R05070, EC 4.2.1.9). Catalysed by dihydroxy-acid dehydratase: Dtpsy_0987, Dtpsy_0988.
Step 10: (S)-3-Methyl-2-oxopentanoic acid <=> L-Isoleucine. L-Isoleucine + 2-Oxoglutarate <=> (S)-3-Methyl-2-oxopentanoic acid + L-Glutamate (R02199, EC 2.6.1.42). Catalysed by branched-chain amino acid aminotransferase: Dtpsy_0201.

Reaction sequence 2:
Step 1: L-Aspartate => 4-Phospho-L-aspartate. ATP + L-Aspartate <=> ADP + 4-Phospho-L-aspartate (R00480, EC 2.7.2.4). Catalysed by aspartate kinase: Dtpsy_2086.
Step 2: 4-Phospho-L-aspartate => L-Aspartate 4-semialdehyde. L-Aspartate 4-semialdehyde + Orthophosphate + NADP+ <=> 4-Phospho-L-aspartate + NADPH + H+ (R02291, EC 1.2.1.11). Catalysed by aspartate-semialdehyde dehydrogenase: Dtpsy_2588.
Step 3: L-Aspartate 4-semialdehyde => (2S,4S)-4-Hydroxy-2,3,4,5-tetrahydrodipicolinate. L-Aspartate 4-semialdehyde + Pyruvate <=> (2S,4S)-4-Hydroxy-2,3,4,5-tetrahydrodipicolinate + H2O (R10147, EC 4.3.3.7). Catalysed by 4-hydroxy-tetrahydrodipicolinate synthase: Dtpsy_0924.
Step 4: (2S,4S)-4-Hydroxy-2,3,4,5-tetrahydrodipicolinate => 2,3,4,5-Tetrahydrodipicolinate. 2,3,4,5-Tetrahydrodipicolinate + NAD+ + H2O <=> (2S,4S)-4-Hydroxy-2,3,4,5-tetrahydrodipicolinate + NADH + H+ (R04198, EC 1.17.1.8). Catalysed by 4-hydroxy-tetrahydrodipicolinate reductase: Dtpsy_3270. Alternatively: 2,3,4,5-Tetrahydrodipicolinate + NADP+ + H2O <=> (2S,4S)-4-Hydroxy-2,3,4,5-tetrahydrodipicolinate + NADPH + H+ (R04199, EC 1.17.1.8). Catalysed by 4-hydroxy-tetrahydrodipicolinate reductase: Dtpsy_3270.
Step 5: 2,3,4,5-Tetrahydrodipicolinate => N-Succinyl-2-L-amino-6-oxoheptanedioate. Succinyl-CoA + 2,3,4,5-Tetrahydrodipicolinate + H2O <=> CoA + N-Succinyl-2-L-amino-6-oxoheptanedioate (R04365, EC 2.3.1.117). Catalysed by 2,3,4,5-tetrahydropyridine-2,6-dicarboxylate N-succinyltransferase: Dtpsy_1890.
Step 6: N-Succinyl-2-L-amino-6-oxoheptanedioate => N-Succinyl-LL-2,6-diaminoheptanedioate. N-Succinyl-LL-2,6-diaminoheptanedioate + 2-Oxoglutarate <=> N-Succinyl-2-L-amino-6-oxoheptanedioate + L-Glutamate (R04475, EC 2.6.1.17). Catalysed by acetylornithine/N-succinyldiaminopimelate aminotransferase: Dtpsy_2429; N-succinyldiaminopimelate aminotransferase: Dtpsy_1889.
Step 7: N-Succinyl-LL-2,6-diaminoheptanedioate => LL-2,6-Diaminoheptanedioate. N-Succinyl-LL-2,6-diaminoheptanedioate + H2O <=> Succinate + LL-2,6-Diaminoheptanedioate (R02734, EC 3.5.1.18). Catalysed by succinyl-diaminopimelate desuccinylase: Dtpsy_1892.
Step 8: LL-2,6-Diaminoheptanedioate <=> meso-2,6-Diaminoheptanedioate (R02735, EC 5.1.1.7). Catalysed by diaminopimelate epimerase: Dtpsy_2998.
Step 9: meso-2,6-Diaminoheptanedioate => L-Lysine. meso-2,6-Diaminoheptanedioate <=> L-Lysine + CO2 (R00451, EC 4.1.1.20). Catalysed by diaminopimelate decarboxylase: Dtpsy_0696.

Reaction sequence 3:
Step 1: Phosphoenolpyruvate + D-Erythrose 4-phosphate => 2-Dehydro-3-deoxy-D-arabino-heptonate 7-phosphate. Phosphoenolpyruvate + D-Erythrose 4-phosphate + H2O <=> 2-Dehydro-3-deoxy-D-arabino-heptonate 7-phosphate + Orthophosphate (R01826, EC 2.5.1.54). Catalysed by 3-deoxy-7-phosphoheptulonate synthase: Dtpsy_0020, Dtpsy_2954.
Step 2: 2-Dehydro-3-deoxy-D-arabino-heptonate 7-phosphate => 3-Dehydroquinate. 2-Dehydro-3-deoxy-D-arabino-heptonate 7-phosphate <=> 3-Dehydroquinate + Orthophosphate (R03083, EC 4.2.3.4). Catalysed by 3-dehydroquinate synthase: Dtpsy_0704.
Step 3: 3-Dehydroquinate => 3-Dehydroshikimate. 3-Dehydroquinate <=> 3-Dehydroshikimate + H2O (R03084, EC 4.2.1.10). Catalysed by 3-dehydroquinate dehydratase II: Dtpsy_2104.
Step 4: 3-Dehydroshikimate => Shikimate. Shikimate + NADP+ <=> 3-Dehydroshikimate + NADPH + H+ (R02413, EC 1.1.1.25). Catalysed by shikimate dehydrogenase: Dtpsy_2966.
Step 5: Shikimate => Shikimate 3-phosphate. ATP + Shikimate <=> ADP + Shikimate 3-phosphate (R02412, EC 2.7.1.71). Catalysed by shikimate kinase: Dtpsy_0168.
Step 6: Shikimate 3-phosphate => 5-O-(1-Carboxyvinyl)-3-phosphoshikimate. Phosphoenolpyruvate + Shikimate 3-phosphate <=> Orthophosphate + 5-O-(1-Carboxyvinyl)-3-phosphoshikimate (R03460, EC 2.5.1.19). Catalysed by 3-phosphoshikimate 1-carboxyvinyltransferase: Dtpsy_1392.
Step 7: 5-O-(1-Carboxyvinyl)-3-phosphoshikimate => Chorismate. 5-O-(1-Carboxyvinyl)-3-phosphoshikimate <=> Chorismate + Orthophosphate (R01714, EC 4.2.3.5). Catalysed by chorismate synthase: Dtpsy_2046.

Reaction sequence 4 (genes listed for only part of it):
Step 1: 5-Phospho-alpha-D-ribose 1-diphosphate => 1-(5-Phospho-D-ribosyl)-ATP. 1-(5-Phospho-D-ribosyl)-ATP + Diphosphate <=> ATP + 5-Phospho-alpha-D-ribose 1-diphosphate (R01071, EC 2.4.2.17). Catalysed by ATP phosphoribosyltransferase: Dtpsy_0726; ATP phosphoribosyltransferase regulatory subunit: Dtpsy_1100.
Step 2: 1-(5-Phospho-D-ribosyl)-ATP => Phosphoribosyl-AMP. 1-(5-Phospho-D-ribosyl)-ATP + H2O <=> Phosphoribosyl-AMP + Diphosphate (R04035, EC 3.6.1.31). Catalysed by phosphoribosyl-ATP pyrophosphohydrolase: Dtpsy_0740.
Step 3: Phosphoribosyl-AMP => 5-(5-Phospho-D-ribosylaminoformimino)-1-(5-phosphoribosyl)-imidazole-4-carboxamide. Phosphoribosyl-AMP + H2O <=> 5-(5-Phospho-D-ribosylaminoformimino)-1-(5-phosphoribosyl)-imidazole-4-carboxamide (R04037, EC 3.5.4.19). Catalysed by phosphoribosyl-AMP cyclohydrolase: Dtpsy_0739.
Step 4: 5-(5-Phospho-D-ribosylaminoformimino)-1-(5-phosphoribosyl)-imidazole-4-carboxamide <=> N-(5'-Phospho-D-1'-ribulosylformimino)-5-amino-1-(5''-phospho-D-ribosyl)-4-imidazolecarboxamide (R04640, EC 5.3.1.16). Catalysed by phosphoribosylformimino-5-aminoimidazole carboxamide ribotide isomerase: Dtpsy_0732.
Step 5: N-(5'-Phospho-D-1'-ribulosylformimino)-5-amino-1-(5''-phospho-D-ribosyl)-4-imidazolecarboxamide => D-erythro-1-(Imidazol-4-yl)glycerol 3-phosphate. N-(5'-Phospho-D-1'-ribulosylformimino)-5-amino-1-(5''-phospho-D-ribosyl)-4-imidazolecarboxamide + L-Glutamine <=> D-erythro-1-(Imidazol-4-yl)glycerol 3-phosphate + 1-(5'-Phosphoribosyl)-5-amino-4-imidazolecarboxamide + L-Glutamate (R04558, EC 4.3.2.10). Catalysed by imidazole glycerol-phosphate synthase subunit HisF: Dtpsy_0738; imidazole glycerol-phosphate synthase subunit HisH: Dtpsy_0731.
Step 6: D-erythro-1-(Imidazol-4-yl)glycerol 3-phosphate => 3-(Imidazol-4-yl)-2-oxopropyl phosphate. D-erythro-1-(Imidazol-4-yl)glycerol 3-phosphate <=> 3-(Imidazol-4-yl)-2-oxopropyl phosphate + H2O (R03457, EC 4.2.1.19). Catalysed by imidazoleglycerol-phosphate dehydratase: Dtpsy_0730.
Step 7: 3-(Imidazol-4-yl)-2-oxopropyl phosphate => L-Histidinol phosphate. L-Histidinol phosphate + 2-Oxoglutarate <=> 3-(Imidazol-4-yl)-2-oxopropyl phosphate + L-Glutamate (R03243, EC 2.6.1.9). Catalysed by histidinol-phosphate aminotransferase: Dtpsy_0729, Dtpsy_2532.
Step 8: L-Histidinol phosphate => L-Histidinol. Reaction R03013. No gene is listed for this step.
Step 9: L-Histidinol => L-Histidinal. L-Histidinol + NAD+ <=> L-Histidinal + NADH + H+ (R03012, EC 1.1.1.23). Catalysed by histidinol dehydrogenase: Dtpsy_0727.
Step 10: L-Histidinal => L-Histidine. L-Histidinal + H2O + NAD+ <=> L-Histidine + NADH + H+ (R01163, EC 1.1.1.23). Catalysed by histidinol dehydrogenase: Dtpsy_0727.

Reaction sequence 5:
Step 1: Chorismate => Anthranilate. Chorismate + Ammonia <=> Anthranilate + Pyruvate + H2O (R00985, EC 4.1.3.27). Catalysed by anthranilate synthase component I: Dtpsy_0356; anthranilate synthase component II: Dtpsy_0358. Alternatively: Chorismate + L-Glutamine <=> Anthranilate + Pyruvate + L-Glutamate (R00986, EC 4.1.3.27). Catalysed by anthranilate synthase component I: Dtpsy_0356; anthranilate synthase component II: Dtpsy_0358.
Step 2: Anthranilate => N-(5-Phospho-D-ribosyl)anthranilate. N-(5-Phospho-D-ribosyl)anthranilate + Diphosphate <=> Anthranilate + 5-Phospho-alpha-D-ribose 1-diphosphate (R01073, EC 2.4.2.18). Catalysed by anthranilate phosphoribosyltransferase: Dtpsy_0359.
Step 3: N-(5-Phospho-D-ribosyl)anthranilate <=> 1-(2-Carboxyphenylamino)-1-deoxy-D-ribulose 5-phosphate (R03509, EC 5.3.1.24). Catalysed by phosphoribosylanthranilate isomerase: Dtpsy_2591.
Step 4: 1-(2-Carboxyphenylamino)-1-deoxy-D-ribulose 5-phosphate => Indoleglycerol phosphate. 1-(2-Carboxyphenylamino)-1-deoxy-D-ribulose 5-phosphate <=> Indoleglycerol phosphate + CO2 + H2O (R03508, EC 4.1.1.48). Catalysed by indole-3-glycerol phosphate synthase: Dtpsy_0361.
Step 5: Indoleglycerol phosphate => L-Tryptophan. L-Serine + Indoleglycerol phosphate <=> L-Tryptophan + D-Glyceraldehyde 3-phosphate + H2O (R02722, EC 4.2.1.20). Catalysed by tryptophan synthase alpha chain: Dtpsy_2593; tryptophan synthase beta chain: Dtpsy_1800, Dtpsy_2592.

Reaction sequence 6:
Step 1: Glycerone phosphate <=> D-Glyceraldehyde 3-phosphate. D-Glyceraldehyde 3-phosphate <=> Glycerone phosphate (R01015, EC 5.3.1.1). Catalysed by triosephosphate isomerase (TIM): Dtpsy_0870.
Step 2: D-Glyceraldehyde 3-phosphate <=> 3-Phospho-D-glyceroyl phosphate. D-Glyceraldehyde 3-phosphate + Orthophosphate + NAD+ <=> 3-Phospho-D-glyceroyl phosphate + NADH + H+ (R01061, EC 1.2.1.12). Catalysed by glyceraldehyde 3-phosphate dehydrogenase (phosphorylating): Dtpsy_3310.
Step 3: 3-Phospho-D-glyceroyl phosphate <=> 3-Phospho-D-glycerate. ATP + 3-Phospho-D-glycerate <=> ADP + 3-Phospho-D-glyceroyl phosphate (R01512, EC 2.7.2.3). Catalysed by phosphoglycerate kinase: Dtpsy_3401.
Step 4: 3-Phospho-D-glycerate <=> 2-Phospho-D-glycerate. 2-Phospho-D-glycerate <=> 3-Phospho-D-glycerate (R01518, EC 5.4.2.11). Catalysed by 2,3-bisphosphoglycerate-dependent phosphoglycerate mutase: Dtpsy_2828; 2,3-bisphosphoglycerate-dependent phosphoglycerate mutase: Dtpsy_0502.
Step 5: 2-Phospho-D-glycerate <=> Phosphoenolpyruvate. 2-Phospho-D-glycerate <=> Phosphoenolpyruvate + H2O (R00658, EC 4.2.1.11). Catalysed by enolase 1/2/3: Dtpsy_0912.
Step 6: Phosphoenolpyruvate => Pyruvate. ATP + Pyruvate <=> ADP + Phosphoenolpyruvate (R00200, EC 2.7.1.40). Catalysed by pyruvate kinase: Dtpsy_3305.

Reaction sequence 7:
Step 1: L-Aspartate => 4-Phospho-L-aspartate. Reaction R00480 (Dtpsy_2086), as in step 1 of reaction sequence 2.
Step 2: 4-Phospho-L-aspartate => L-Aspartate 4-semialdehyde. Reaction R02291 (Dtpsy_2588), as in step 2 of reaction sequence 2.
Step 3: L-Aspartate 4-semialdehyde => L-Homoserine. L-Homoserine + NAD+ <=> L-Aspartate 4-semialdehyde + NADH + H+ (R01773, EC 1.1.1.3). Catalysed by homoserine dehydrogenase: Dtpsy_0012, Dtpsy_2559. Alternatively: L-Homoserine + NADP+ <=> L-Aspartate 4-semialdehyde + NADPH + H+ (R01775, EC 1.1.1.3). Catalysed by homoserine dehydrogenase: Dtpsy_0012, Dtpsy_2559.
Step 4: L-Homoserine => O-Phospho-L-homoserine. ATP + L-Homoserine <=> ADP + O-Phospho-L-homoserine (R01771, EC 2.7.1.39). Catalysed by homoserine kinase type II: Dtpsy_2672.
Step 5: O-Phospho-L-homoserine => L-Threonine. O-Phospho-L-homoserine + H2O <=> L-Threonine + Orthophosphate (R01466, EC 4.2.3.1). Catalysed by threonine synthase: Dtpsy_2558.

Reaction sequence 8:
Step 1: L-Glutamate => N-Acetyl-L-glutamate. Acetyl-CoA + L-Glutamate <=> CoA + N-Acetyl-L-glutamate (R00259, EC 2.3.1.1). Catalysed by glutamate N-acetyltransferase / amino-acid N-acetyltransferase: Dtpsy_0760; amino-acid N-acetyltransferase: Dtpsy_1530.
Step 2: N-Acetyl-L-glutamate => N-Acetyl-L-glutamate 5-phosphate. ATP + N-Acetyl-L-glutamate <=> ADP + N-Acetyl-L-glutamate 5-phosphate (R02649, EC 2.7.2.8). Catalysed by acetylglutamate kinase: Dtpsy_0568.
Step 3: N-Acetyl-L-glutamate 5-phosphate => N-Acetyl-L-glutamate 5-semialdehyde. N-Acetyl-L-glutamate 5-semialdehyde + Orthophosphate + NADP+ <=> N-Acetyl-L-glutamate 5-phosphate + NADPH + H+ (R03443, EC 1.2.1.38). Catalysed by N-acetyl-gamma-glutamyl-phosphate reductase: Dtpsy_3393.
Step 4: N-Acetyl-L-glutamate 5-semialdehyde => N-Acetylornithine. N-Acetylornithine + 2-Oxoglutarate <=> N-Acetyl-L-glutamate 5-semialdehyde + L-Glutamate (R02283, EC 2.6.1.11). Catalysed by acetylornithine/N-succinyldiaminopimelate aminotransferase: Dtpsy_2429.
Step 5: N-Acetylornithine => L-Ornithine. N-Acetylornithine + L-Glutamate <=> L-Ornithine + N-Acetyl-L-glutamate (R02282, EC 2.3.1.35). Catalysed by glutamate N-acetyltransferase / amino-acid N-acetyltransferase: Dtpsy_0760.

Reaction sequence 9:
Step 1: D-Fructose 6-phosphate + D-Glyceraldehyde 3-phosphate <=> D-Erythrose 4-phosphate + D-Xylulose 5-phosphate (R01067, EC 2.2.1.1). Catalysed by transketolase: Dtpsy_3309.
Step 2: D-Erythrose 4-phosphate + D-Fructose 6-phosphate <=> Sedoheptulose 7-phosphate + D-Glyceraldehyde 3-phosphate. Sedoheptulose 7-phosphate + D-Glyceraldehyde 3-phosphate <=> D-Erythrose 4-phosphate + D-Fructose 6-phosphate (R08575, EC 2.2.1.2). Catalysed by transaldolase: Dtpsy_0674.
Step 3: Sedoheptulose 7-phosphate + D-Glyceraldehyde 3-phosphate <=> D-Ribose 5-phosphate + D-Xylulose 5-phosphate (R01641, EC 2.2.1.1). Catalysed by transketolase: Dtpsy_3309.
Step 4: D-Xylulose 5-phosphate <=> D-Ribulose 5-phosphate. D-Ribulose 5-phosphate <=> D-Xylulose 5-phosphate (R01529, EC 5.1.3.1). Catalysed by ribulose-phosphate 3-epimerase: Dtpsy_0350.
Step 5: D-Ribulose 5-phosphate <=> D-Ribose 5-phosphate. D-Ribose 5-phosphate <=> D-Ribulose 5-phosphate (R01056, EC 5.3.1.6). Catalysed by ribose 5-phosphate isomerase A: Dtpsy_1651.

Reaction sequence 10:
Step 1: 3-Phospho-D-glycerate <=> 3-Phosphonooxypyruvate. 3-Phospho-D-glycerate + NAD+ <=> 3-Phosphonooxypyruvate + NADH + H+ (R01513, EC 1.1.1.95). Catalysed by D-3-phosphoglycerate dehydrogenase / 2-oxoglutarate reductase: Dtpsy_0792, Dtpsy_1729.
Step 2: 3-Phosphonooxypyruvate <=> O-Phospho-L-serine. O-Phospho-L-serine + 2-Oxoglutarate <=> 3-Phosphonooxypyruvate + L-Glutamate (R04173, EC 2.6.1.52). Catalysed by phosphoserine aminotransferase: Dtpsy_1395.
Step 3: O-Phospho-L-serine => L-Serine. O-Phospho-L-serine + H2O <=> L-Serine + Orthophosphate (R00582, EC 3.1.3.3). Catalysed by phosphoserine phosphatase: Dtpsy_2506.

Reaction sequence 11:
Step 1: Chorismate <=> Prephenate (R01715, EC 5.4.99.5). Catalysed by chorismate mutase / prephenate dehydratase: Dtpsy_1394.
Step 2: Prephenate => Phenylpyruvate. Prephenate <=> Phenylpyruvate + H2O + CO2 (R01373, EC 4.2.1.51). Catalysed by chorismate mutase / prephenate dehydratase: Dtpsy_1394.
Step 3: Phenylpyruvate => L-Phenylalanine. L-Phenylalanine + 2-Oxoglutarate <=> Phenylpyruvate + L-Glutamate (R00694, EC 2.6.1.57, 2.6.1.9). Catalysed by histidinol-phosphate aminotransferase: Dtpsy_0729, Dtpsy_2532; aromatic-amino-acid transaminase: Dtpsy_1635.

Reaction sequence 12:
Step 1: Chorismate => Prephenate. Reaction R01715 (Dtpsy_1394), as in step 1 of reaction sequence 11.
Step 2: Prephenate => 3-(4-Hydroxyphenyl)pyruvate. Prephenate + NAD+ <=> 3-(4-Hydroxyphenyl)pyruvate + CO2 + NADH + H+ (R01728, EC 1.3.1.12). Catalysed by prephenate dehydrogenase: Dtpsy_1393.
Step 3: 3-(4-Hydroxyphenyl)pyruvate => L-Tyrosine. L-Tyrosine + 2-Oxoglutarate <=> 3-(4-Hydroxyphenyl)pyruvate + L-Glutamate (R00734, EC 2.6.1.57, 2.6.1.9). Catalysed by histidinol-phosphate aminotransferase: Dtpsy_0729, Dtpsy_2532; aromatic-amino-acid transaminase: Dtpsy_1635.

Reaction sequence 13:
Step 1: Oxaloacetate + Acetyl-CoA => Citrate. Citrate + CoA <=> Acetyl-CoA + H2O + Oxaloacetate (R00351, EC 2.3.3.1, 2.3.3.5). Catalysed by citrate synthase: Dtpsy_2288; 2-methylcitrate synthase: Dtpsy_2079.
Step 2: Citrate => Isocitrate. Citrate <=> cis-Aconitate + H2O (R01325, EC 4.2.1.3). Catalysed by aconitate hydratase: Dtpsy_1066; aconitate hydratase 2 / 2-methylisocitrate dehydratase: Dtpsy_2277. Then: Isocitrate <=> cis-Aconitate + H2O (R01900, EC 4.2.1.3). Catalysed by aconitate hydratase: Dtpsy_1066; aconitate hydratase 2 / 2-methylisocitrate dehydratase: Dtpsy_2277. Alternatively: Citrate <=> Isocitrate (R01324, EC 4.2.1.3). Catalysed by aconitate hydratase: Dtpsy_1066; aconitate hydratase 2 / 2-methylisocitrate dehydratase: Dtpsy_2277.
Step 3: Isocitrate => 2-Oxoglutarate. Isocitrate + NADP+ <=> Oxalosuccinate + NADPH + H+ (R01899, EC 1.1.1.42). Catalysed by isocitrate dehydrogenase: Dtpsy_1559, Dtpsy_1562. Then: Oxalosuccinate <=> 2-Oxoglutarate + CO2 (R00268, EC 1.1.1.42). Catalysed by isocitrate dehydrogenase: Dtpsy_1559, Dtpsy_1562. Alternatively: Isocitrate + NADP+ <=> 2-Oxoglutarate + CO2 + NADPH + H+ (R00267, EC 1.1.1.42). Catalysed by isocitrate dehydrogenase: Dtpsy_1559, Dtpsy_1562.

Reaction sequence 14:
Step 1: L-Glutamate => L-Glutamyl 5-phosphate. ATP + L-Glutamate <=> ADP + L-Glutamyl 5-phosphate (R00239, EC 2.7.2.11). Catalysed by glutamate 5-kinase: Dtpsy_0773.
Step 2: L-Glutamyl 5-phosphate => L-Glutamate 5-semialdehyde. L-Glutamate 5-semialdehyde + Orthophosphate + NADP+ <=> L-Glutamyl 5-phosphate + NADPH + H+ (R03313, EC 1.2.1.41). Catalysed by glutamate-5-semialdehyde dehydrogenase: Dtpsy_3262.
Step 3: L-Glutamate 5-semialdehyde => (S)-1-Pyrroline-5-carboxylate. L-Glutamate 5-semialdehyde <=> (S)-1-Pyrroline-5-carboxylate + H2O (R03314). Non-enzymatic.
Step 4: (S)-1-Pyrroline-5-carboxylate => L-Proline. L-Proline + NADP+ <=> (S)-1-Pyrroline-5-carboxylate + NADPH + H+ (R01251, EC 1.5.1.2). Catalysed by pyrroline-5-carboxylate reductase: Dtpsy_0372.

Reaction sequence 15:
Step 1: Carbamoyl phosphate + L-Ornithine => L-Citrulline. Carbamoyl phosphate + L-Ornithine <=> Orthophosphate + L-Citrulline (R01398, EC 2.1.3.3). Catalysed by ornithine carbamoyltransferase: Dtpsy_2430.
Step 2: L-Citrulline + L-Aspartate => N-(L-Arginino)succinate. ATP + L-Citrulline + L-Aspartate <=> AMP + Diphosphate + N-(L-Arginino)succinate (R01954, EC 6.3.4.5). Catalysed by argininosuccinate synthase: Dtpsy_2233.
Step 3: N-(L-Arginino)succinate => L-Arginine + Fumarate. N-(L-Arginino)succinate <=> Fumarate + L-Arginine (R01086, EC 4.3.2.1). Catalysed by argininosuccinate lyase: Dtpsy_2664.

Reaction sequence 16:
Step 1: L-Serine => O-Acetyl-L-serine. L-Serine + Acetyl-CoA <=> O-Acetyl-L-serine + CoA (R00586, EC 2.3.1.30). Catalysed by serine O-acetyltransferase: Dtpsy_0965.
Step 2: O-Acetyl-L-serine + Hydrogen sulfide => L-Cysteine. O-Acetyl-L-serine + Hydrogen sulfide <=> L-Cysteine + Acetate (R00897, EC 2.5.1.47). Catalysed by cysteine synthase: Dtpsy_2461, Dtpsy_3006.

Reaction sequence 17 (genes listed for only part of it):
Step 1: L-Aspartate => 4-Phospho-L-aspartate. Reaction R00480 (Dtpsy_2086), as in step 1 of reaction sequence 2.
Step 2: 4-Phospho-L-aspartate => L-Aspartate 4-semialdehyde. Reaction R02291 (Dtpsy_2588), as in step 2 of reaction sequence 2.
Step 3: L-Aspartate 4-semialdehyde => L-Homoserine. Reaction R01773 (Dtpsy_0012, Dtpsy_2559), as in step 3 of reaction sequence 7. Alternatively: Reaction R01775 (Dtpsy_0012, Dtpsy_2559), as in step 3 of reaction sequence 7.
Step 4: L-Homoserine => O-Succinyl-L-homoserine. Succinyl-CoA + L-Homoserine <=> CoA + O-Succinyl-L-homoserine (R01777, EC 2.3.1.46). Catalysed by homoserine O-acetyltransferase/O-succinyltransferase: Dtpsy_3483.
Step 5: O-Succinyl-L-homoserine => L-Cystathionine. Reaction R03260. No gene is listed for this step.
Step 6: From the product of step 3: L-Homoserine => O-Phospho-L-homoserine. Reaction R01771 (Dtpsy_2672), as in step 4 of reaction sequence 7.
Step 7: O-Phospho-L-homoserine => L-Cystathionine. Reaction R13363. No gene is listed for this step.
Step 8: L-Cystathionine => L-Homocysteine. L-Cystathionine + H2O <=> L-Homocysteine + Ammonia + Pyruvate (R01286, EC 4.4.1.13). Catalysed by cysteine-S-conjugate beta-lyase: Dtpsy_1601.
Step 9: L-Homocysteine => L-Methionine. 5-Methyltetrahydrofolate + L-Homocysteine <=> Tetrahydrofolate + L-Methionine (R00946, EC 2.1.1.13). Catalysed by 5-methyltetrahydrofolate--homocysteine methyltransferase: Dtpsy_0102, Dtpsy_0165. Alternatively: 5-Methyltetrahydropteroyltri-L-glutamate + L-Homocysteine <=> Tetrahydropteroyltri-L-glutamate + L-Methionine (R04405, EC 2.1.1.14). Catalysed by 5-methyltetrahydropteroyltriglutamate--homocysteine methyltransferase: Dtpsy_2084.

Reaction sequence 18 (genes listed for only part of it):
Step 1: Pyruvate => (R)-2-Methylmalate. Reaction R07399. No gene is listed for this step.
Step 2: (R)-2-Methylmalate => 2-Methylmaleate. (R)-2-Methylmalate <=> 2-Methylmaleate + H2O (R03896, EC 4.2.1.35). Catalysed by 3-isopropylmalate/(R)-2-methylmalate dehydratase large subunit: Dtpsy_2582; 3-isopropylmalate/(R)-2-methylmalate dehydratase small subunit: Dtpsy_2585.
Step 3: 2-Methylmaleate => D-erythro-3-Methylmalate. 2-Methylmaleate + H2O <=> D-erythro-3-Methylmalate (R03898, EC 4.2.1.35). Catalysed by 3-isopropylmalate/(R)-2-methylmalate dehydratase large subunit: Dtpsy_2582; 3-isopropylmalate/(R)-2-methylmalate dehydratase small subunit: Dtpsy_2585.
Step 4: D-erythro-3-Methylmalate => 2-Oxobutanoate. 2-Oxobutanoate + CO2 + NADH + H+ <=> D-erythro-3-Methylmalate + NAD+ (R00994, EC 1.1.1.85). Catalysed by 3-isopropylmalate dehydrogenase: Dtpsy_2586.

Reaction sequence 19 (genes listed for only part of it):
Step 1: D-Ribulose 5-phosphate + Formaldehyde <=> D-arabino-Hex-3-ulose 6-phosphate. Reaction R05338. No gene is listed for this step.
Step 2: D-arabino-Hex-3-ulose 6-phosphate <=> D-Fructose 6-phosphate. Reaction R05339. No gene is listed for this step.
Step 3: D-Fructose 6-phosphate <=> D-Fructose 1,6-bisphosphate. ATP + D-Fructose 6-phosphate <=> ADP + D-Fructose 1,6-bisphosphate (R00756, EC 2.7.1.11). Catalysed by ATP-dependent phosphofructokinase / diphosphate-dependent phosphofructokinase: Dtpsy_2613.
Step 4: D-Fructose 1,6-bisphosphate <=> D-Glyceraldehyde 3-phosphate. D-Fructose 1,6-bisphosphate <=> Glycerone phosphate + D-Glyceraldehyde 3-phosphate (R01068, EC 4.1.2.13). Catalysed by fructose-bisphosphate aldolase, class II: Dtpsy_3304.

Further reactions:
- L-2-Amino-6-oxoheptanedioate => meso-2,6-Diaminoheptanedioate. meso-2,6-Diaminoheptanedioate + NADP+ + H2O <=> L-2-Amino-6-oxoheptanedioate + Ammonia + NADPH + H+ (R02755, EC 1.4.1.16). Catalysed by diaminopimelate dehydrogenase: Dtpsy_2247.
- L-Threonine => 2-Oxobutanoate. L-Threonine <=> 2-Oxobutanoate + Ammonia (R00996, EC 4.3.1.19). Catalysed by threonine dehydratase: Dtpsy_0099, Dtpsy_0658, Dtpsy_3120.
- L-Methionine => S-Adenosyl-L-methionine. Orthophosphate + Diphosphate + S-Adenosyl-L-methionine <=> ATP + L-Methionine + H2O (R00177, EC 2.5.1.6). Catalysed by S-adenosylmethionine synthetase: Dtpsy_0683.
- S-Adenosyl-L-homocysteine => S-Ribosyl-L-homocysteine. S-Adenosyl-L-homocysteine + H2O <=> S-Ribosyl-L-homocysteine + Adenine (R00194, EC 3.2.2.9). Catalysed by adenosylhomocysteine nucleosidase: Dtpsy_3298.
- L-Arginine => L-Ornithine + Urea. L-Arginine + H2O <=> L-Ornithine + Urea (R00551, EC 3.5.3.1). Catalysed by arginase: Dtpsy_0241.
- Prephenate => L-Arogenate. Oxaloacetate + L-Arogenate <=> L-Aspartate + Prephenate (R01731, EC 2.6.1.57). Catalysed by aromatic-amino-acid transaminase: Dtpsy_1635.
- L-Arogenate => L-Phenylalanine. L-Arogenate <=> L-Phenylalanine + H2O + CO2 (R00691, EC 4.2.1.51). Catalysed by chorismate mutase / prephenate dehydratase: Dtpsy_1394.
- D-Ribose 5-phosphate => 5-Phospho-alpha-D-ribose 1-diphosphate. ATP + D-Ribose 5-phosphate <=> AMP + 5-Phospho-alpha-D-ribose 1-diphosphate (R01049, EC 2.7.6.1). Catalysed by ribose-phosphate pyrophosphokinase: Dtpsy_0824.
- 3-Methyl-2-oxobutanoic acid => alpha-Isopropylmalate. alpha-Isopropylmalate + CoA <=> Acetyl-CoA + 3-Methyl-2-oxobutanoic acid + H2O (R01213, EC 2.3.3.13). Catalysed by 2-isopropylmalate synthase: Dtpsy_1948, Dtpsy_1949.
- alpha-Isopropylmalate => (2R,3S)-3-Isopropylmalate. (2R,3S)-3-Isopropylmalate <=> alpha-Isopropylmalate (R10170, EC 4.2.1.33). Catalysed by 3-isopropylmalate/(R)-2-methylmalate dehydratase large subunit: Dtpsy_2582; 3-isopropylmalate/(R)-2-methylmalate dehydratase small subunit: Dtpsy_2585.
- (2R,3S)-3-Isopropylmalate => 4-Methyl-2-oxopentanoate. (2R,3S)-3-Isopropylmalate + NAD+ <=> 4-Methyl-2-oxopentanoate + CO2 + NADH + H+ (R10052, EC 1.1.1.85). Catalysed by 3-isopropylmalate dehydrogenase: Dtpsy_2586.
- L-Glutamate => L-Glutamine. ATP + L-Glutamate + Ammonia <=> ADP + Orthophosphate + L-Glutamine (R00253, EC 6.3.1.2). Catalysed by glutamine synthetase: Dtpsy_1109.
- L-Glutamine => L-Glutamate. 2 L-Glutamate + NADP+ <=> L-Glutamine + 2-Oxoglutarate + NADPH + H+ (R00114, EC 1.4.1.13). Catalysed by glutamate synthase (NADPH) large chain: Dtpsy_0709; glutamate synthase (NADPH) small chain: Dtpsy_0710.
- Glycine <=> L-Serine. 5,10-Methylenetetrahydrofolate + Glycine + H2O <=> Tetrahydrofolate + L-Serine (R00945, EC 2.1.2.1). Catalysed by glycine hydroxymethyltransferase: Dtpsy_2044.
- L-Serine => Pyruvate. L-Serine <=> Pyruvate + Ammonia (R00220, EC 4.3.1.17, 4.3.1.19). Catalysed by L-serine dehydratase: Dtpsy_0112; threonine dehydratase: Dtpsy_0099, Dtpsy_0658, Dtpsy_3120.
- L-Ornithine => L-Proline. L-Ornithine <=> L-Proline + Ammonia (R00671, EC 4.3.1.12). Catalysed by ornithine cyclodeaminase: Dtpsy_0592.
- 2-Oxoglutarate <=> L-Glutamate. L-Alanine + 2-Oxoglutarate <=> Pyruvate + L-Glutamate (R00258, EC 2.6.1.2). Catalysed by alanine-synthesizing transaminase: Dtpsy_2560.
- (S)-1-Pyrroline-5-carboxylate => L-Proline. L-Proline + NAD+ <=> (S)-1-Pyrroline-5-carboxylate + NADH + H+ (R01248, EC 1.5.1.2). Catalysed by pyrroline-5-carboxylate reductase: Dtpsy_0372.
- O-Phospho-L-serine => L-Cysteine. O-Phospho-L-serine + Hydrogen sulfide <=> L-Cysteine + Orthophosphate (R07274, EC 2.5.1.47). Catalysed by cysteine synthase: Dtpsy_2461, Dtpsy_3006.
- L-Phenylalanine => L-Tyrosine. Tetrahydrobiopterin + L-Phenylalanine + Oxygen <=> Dihydrobiopterin + L-Tyrosine + H2O (R01795, EC 1.14.16.1). Catalysed by phenylalanine-4-hydroxylase: Dtpsy_0534.
- O-Acetyl-L-serine => S-Sulfo-L-cysteine. O-Acetyl-L-serine + Thiosulfate <=> S-Sulfo-L-cysteine + Acetate (R03132, EC 2.5.1.144). Catalysed by S-sulfo-L-cysteine synthase (O-acetyl-L-serine-dependent): Dtpsy_2386.
- L-Histidinol => L-Histidine. L-Histidinol + 2 NAD+ + H2O <=> L-Histidine + 2 NADH + 2 H+ (R01158, EC 1.1.1.23). Catalysed by histidinol dehydrogenase: Dtpsy_0727.
- L-Leucine <=> 4-Methyl-2-oxopentanoate. L-Leucine + 2-Oxoglutarate <=> 4-Methyl-2-oxopentanoate + L-Glutamate (R01090, EC 2.6.1.42). Catalysed by branched-chain amino acid aminotransferase: Dtpsy_0201.

This pathway is Biosynthesis of amino acids - Acidovorax ebreus.
KEGG pathway dia01230
Class: Pathway map

This map presents a modular architecture of the biosynthesis pathways of twenty amino acids, which may be viewed as consisting of the core part and its extensions. The core part is the KEGG module for conversion of three-carbon compounds from glyceraldehyde-3P to pyruvate, together with the pathways around serine and glycine. This KEGG module is the most conserved one in the KEGG MODULE database and is found in almost all the completely sequenced genomes. The extensions are the pathways containing the reaction modules RM001, RM033, RM032, and RM002 for biosynthesis of branched-chain amino acids (left) and basic amino acids (bottom), and the pathways for biosynthesis of histidine and aromatic amino acids (top right). It is interesting to note that the so-called essential amino acids that cannot be synthesized in human and other organisms generally appear in these extensions. Furthermore, the bottom extension of basic amino acids appears to be most divergent containing multiple pathways for lysine biosynthesis and multiple gene sets for arginine biosynthesis.

Modules complete in this genome:
- Lysine biosynthesis, DAP dehydrogenase pathway, aspartate => lysine (M00526)
- Valine/isoleucine biosynthesis, pyruvate => valine / 2-oxobutanoate => isoleucine (M00019)
- Serine biosynthesis, glycerate-3P => serine (M00020)
- Cysteine biosynthesis, serine => cysteine (M00021)
- Shikimate pathway, phosphoenolpyruvate + erythrose-4P => chorismate (M00022)
- Tryptophan biosynthesis, chorismate => tryptophan (M00023)
- Phenylalanine biosynthesis, chorismate => phenylpyruvate => phenylalanine (M00024)
- Tyrosine biosynthesis, chorismate => HPP => tyrosine (M00025)
- Histidine biosynthesis, PRPP => histidine (M00026)
- Ornithine biosynthesis, glutamate => ornithine (M00028)
- Citrate cycle, first carbon oxidation, oxaloacetate => 2-oxoglutarate (M00010)
- Glycolysis, core module involving three-carbon compounds (M00002)
- PRPP biosynthesis, ribose-5P => PRPP (M00005)
- Pentose phosphate pathway, non-oxidative phase, fructose-6P => ribose-5P (M00007)
- Proline biosynthesis, glutamate => proline (M00015)
- Lysine biosynthesis, succinyl-DAP pathway, aspartate => lysine (M00016)
- Threonine biosynthesis, aspartate => homoserine => threonine (M00018)
- Isoleucine biosynthesis, threonine => 2-oxobutanoate => isoleucine (M00570)
- Leucine biosynthesis, 2-oxoisovalerate => 2-oxoisocaproate (M00432)
- Arginine biosynthesis, ornithine => arginine (M00844)
